Nucleotide metabolism - Rhodovulum sp. MB263
KEGG pathway rhm01232
Organism: Rhodovulum sp. MB263 (Prokaryotes > Bacteria > Alphaproteobacteria > Rhodovulum)
Genes are placed on KEGG's reference pathway by orthology. The organism may not use every step.
Class: Pathway map

Pyrimidine ribonucleotide biosynthesis, UMP => UDP/UTP,CDP/CTP (module M00052, complete in this genome):
Step 1: UMP <=> UDP. ATP + UMP <=> ADP + UDP (R00158, EC 2.7.4.22). Catalysed by uridylate kinase: B5V46_09630.
Step 2: UDP <=> UTP. ATP + UDP <=> ADP + UTP (R00156, EC 2.7.4.6). Catalysed by nucleoside-diphosphate kinase: B5V46_11385.
Step 3: UTP => CTP. ATP + UTP + Ammonia <=> ADP + Orthophosphate + CTP (R00571, EC 6.3.4.2). Catalysed by CTP synthase: B5V46_15760. Alternatively: ATP + UTP + L-Glutamine + H2O <=> ADP + Orthophosphate + CTP + L-Glutamate (R00573, EC 6.3.4.2). Catalysed by CTP synthase: B5V46_15760.
Step 4: CTP <=> CDP. ATP + CDP <=> ADP + CTP (R00570, EC 2.7.4.6). Catalysed by nucleoside-diphosphate kinase: B5V46_11385.

Adenine ribonucleotide degradation, AMP => Urate (module M00958, complete in this genome):
Step 1: AMP => IMP. Reaction R00181. No gene is listed for this step.
Step 2: IMP => Inosine. IMP + H2O <=> Inosine + Orthophosphate (R01126, EC 3.1.3.5). Catalysed by 5'/3'-nucleotidase: B5V46_06125; 5'-nucleotidase / UDP-sugar diphosphatase: B5V46_10725.
Step 3: From the substrate of step 1: AMP => Adenosine. AMP + H2O <=> Adenosine + Orthophosphate (R00183, EC 3.1.3.5). Catalysed by 5'/3'-nucleotidase: B5V46_06125; 5'-nucleotidase / UDP-sugar diphosphatase: B5V46_10725.
Step 4: Adenosine => Inosine. Adenosine + H2O <=> Inosine + Ammonia (R01560, EC 3.5.4.4). Catalysed by adenosine deaminase: B5V46_12580; purine-nucleoside/S-methyl-5'-thioadenosine phosphorylase / adenosine deaminase: B5V46_05920.
Step 5: Inosine <=> Hypoxanthine. Inosine + Orthophosphate <=> Hypoxanthine + alpha-D-Ribose 1-phosphate (R01863, EC 2.4.2.1). Catalysed by purine-nucleoside phosphorylase: B5V46_04540; purine-nucleoside/S-methyl-5'-thioadenosine phosphorylase / adenosine deaminase: B5V46_05920.
Step 6: Hypoxanthine => Xanthine. Hypoxanthine + NAD+ + H2O <=> Xanthine + NADH + H+ (R01768, EC 1.17.1.4). Catalysed by xanthine dehydrogenase small subunit: B5V46_03385; xanthine dehydrogenase large subunit: B5V46_03380.
Step 7: Xanthine => Urate. Xanthine + NAD+ + H2O <=> Urate + NADH + H+ (R02103, EC 1.17.1.4). Catalysed by xanthine dehydrogenase small subunit: B5V46_03385; xanthine dehydrogenase large subunit: B5V46_03380.

Adenine ribonucleotide biosynthesis, IMP => ADP,ATP (module M00049, complete in this genome):
Step 1: IMP => N6-(1,2-Dicarboxyethyl)-AMP. GTP + IMP + L-Aspartate <=> GDP + Orthophosphate + N6-(1,2-Dicarboxyethyl)-AMP (R01135, EC 6.3.4.4). Catalysed by adenylosuccinate synthase: B5V46_15740.
Step 2: N6-(1,2-Dicarboxyethyl)-AMP => AMP. N6-(1,2-Dicarboxyethyl)-AMP <=> Fumarate + AMP (R01083, EC 4.3.2.2). Catalysed by adenylosuccinate lyase: B5V46_05620.
Step 3: AMP <=> ADP. ATP + AMP <=> 2 ADP (R00127, EC 2.7.4.3). Catalysed by adenylate kinase: B5V46_16135.
Step 4: ADP <=> ATP. ATP + NDP <=> ADP + Nucleoside triphosphate (R00331, EC 2.7.4.6). Catalysed by nucleoside-diphosphate kinase: B5V46_11385.

Deoxyribonucleotide biosynthesis, ADP/GDP/CDP/UDP => dATP/dGTP/dCTP/dUTP (module M00053, partly present):
Step 1: ADP => dADP. dADP + Thioredoxin disulfide + H2O <=> Thioredoxin + ADP (R02017, EC 1.17.4.1). Catalysed by ribonucleoside-diphosphate reductase alpha chain: B5V46_03425, B5V46_11300.
Step 2: dADP <=> dATP. ATP + dADP <=> ADP + dATP (R01137, EC 2.7.4.6). Catalysed by nucleoside-diphosphate kinase: B5V46_11385.
Step 3: New starting compound: GDP => dGDP. dGDP + Thioredoxin disulfide + H2O <=> GDP + Thioredoxin (R02019, EC 1.17.4.1). Catalysed by ribonucleoside-diphosphate reductase alpha chain: B5V46_03425, B5V46_11300.
Step 4: dGDP <=> dGTP. ATP + dGDP <=> ADP + dGTP (R01857, EC 2.7.4.6). Catalysed by nucleoside-diphosphate kinase: B5V46_11385.
Step 5: New starting compound: CDP => dCDP. dCDP + Thioredoxin disulfide + H2O <=> Thioredoxin + CDP (R02024, EC 1.17.4.1). Catalysed by ribonucleoside-diphosphate reductase alpha chain: B5V46_03425, B5V46_11300.
Step 6: dCDP <=> dCTP. ATP + dCDP <=> ADP + dCTP (R02326, EC 2.7.4.6). Catalysed by nucleoside-diphosphate kinase: B5V46_11385.
Step 7: New starting compound: UDP <=> dUDP. dUDP + Thioredoxin disulfide + H2O <=> Thioredoxin + UDP (R02018, EC 1.17.4.1). Catalysed by ribonucleoside-diphosphate reductase alpha chain: B5V46_03425, B5V46_11300.
Step 8: dUDP <=> dUTP. ATP + dUDP <=> ADP + dUTP (R02331, EC 2.7.4.6). Catalysed by nucleoside-diphosphate kinase: B5V46_11385.

Pyrimidine deoxyribonucleotide biosynthesis, UDP => dTTP (module M00938, partly present):
Step 1: UDP <=> dUDP. Reaction R02018 (B5V46_03425, B5V46_11300), as in step 7 of module M00053.
Step 2: dUDP <=> dUTP. Reaction R02331 (B5V46_11385), as in step 8 of module M00053.
Step 3: dUTP => dUMP. dUTP + H2O <=> dUMP + Diphosphate (R02100, EC 3.6.1.23). Catalysed by dUTP diphosphatase: B5V46_04715.
Step 4: dUMP => dTMP. 5,10-Methylenetetrahydrofolate + dUMP + NADPH + H+ <=> Tetrahydrofolate + dTMP + NADP+ (R06613, EC 2.1.1.148). Catalysed by thymidylate synthase (FAD): B5V46_10280.
Step 5: dTMP => dTDP. ATP + dTMP <=> ADP + dTDP (R02094, EC 2.7.4.9). Catalysed by dTMP kinase: B5V46_12280.
Step 6: dTDP <=> dTTP. ATP + dTDP <=> ADP + dTTP (R02093, EC 2.7.4.6). Catalysed by nucleoside-diphosphate kinase: B5V46_11385.

Guanine ribonucleotide biosynthesis, IMP => GDP,GTP (module M00050, partly present):
Step 1: IMP => Xanthosine 5'-phosphate. IMP + NAD+ + H2O <=> Xanthosine 5'-phosphate + NADH + H+ (R01130, EC 1.1.1.205). Catalysed by IMP dehydrogenase: B5V46_09030.
Step 2: Xanthosine 5'-phosphate => GMP. ATP + Xanthosine 5'-phosphate + Ammonia <=> AMP + Diphosphate + GMP (R01230, EC 6.3.5.2). Catalysed by GMP synthase (glutamine-hydrolysing): B5V46_09715. Alternatively: ATP + Xanthosine 5'-phosphate + L-Glutamine + H2O <=> AMP + Diphosphate + GMP + L-Glutamate (R01231, EC 6.3.5.2). Catalysed by GMP synthase (glutamine-hydrolysing): B5V46_09715.
Step 3: GMP <=> GDP. Reaction R00332. No gene is listed for this step.
Step 4: GDP <=> GTP. ATP + GDP <=> ADP + GTP (R00330, EC 2.7.4.6). Catalysed by nucleoside-diphosphate kinase: B5V46_11385.

Guanine ribonucleotide degradation, GMP => Urate (module M00959, partly present):
Step 1: GMP => Guanosine. GMP + H2O <=> Guanosine + Orthophosphate (R01227, EC 3.1.3.5). Catalysed by 5'/3'-nucleotidase: B5V46_06125; 5'-nucleotidase / UDP-sugar diphosphatase: B5V46_10725.
Step 2: Guanosine <=> Guanine. Guanosine + Orthophosphate <=> Guanine + alpha-D-Ribose 1-phosphate (R02147, EC 2.4.2.1). Catalysed by purine-nucleoside phosphorylase: B5V46_04540; purine-nucleoside/S-methyl-5'-thioadenosine phosphorylase / adenosine deaminase: B5V46_05920.
Step 3: Guanine => Xanthine. Reaction R01676. No gene is listed for this step.
Step 4: Xanthine => Urate. Reaction R02103 (B5V46_03385, B5V46_03380), as in step 7 of module M00958.

Further reactions:
  AMP => Adenine. AMP + H2O <=> Adenine + D-Ribose 5-phosphate (R00182, EC 3.2.2.4). Catalysed by AMP nucleosidase: B5V46_00805.
  Adenine <=> AMP. AMP + Diphosphate <=> Adenine + 5-Phospho-alpha-D-ribose 1-diphosphate (R00190, EC 2.4.2.7). Catalysed by adenine phosphoribosyltransferase: B5V46_08480.
  Adenine => Hypoxanthine. Adenine + H2O <=> Hypoxanthine + Ammonia (R01244, EC 3.5.4.2). Catalysed by adenine deaminase: B5V46_08165.
  Hypoxanthine => IMP. IMP + Diphosphate <=> Hypoxanthine + 5-Phospho-alpha-D-ribose 1-diphosphate (R01132, EC 2.4.2.8). Catalysed by hypoxanthine phosphoribosyltransferase: B5V46_09860.
  dGTP => Deoxyguanosine. dGTP + H2O <=> Deoxyguanosine + Triphosphate (R01856, EC 3.1.5.1). Catalysed by dGTPase: B5V46_05130, B5V46_10400.
  dGMP => Deoxyguanosine. dGMP + H2O <=> Deoxyguanosine + Orthophosphate (R01968, EC 3.1.3.5, 3.1.3.89). Catalysed by 5'/3'-nucleotidase: B5V46_06125; 5'-nucleotidase: B5V46_00265; 5'-nucleotidase / UDP-sugar diphosphatase: B5V46_10725.
  Deoxyguanosine <=> Guanine. Deoxyguanosine + Orthophosphate <=> Guanine + 2-Deoxy-D-ribose 1-phosphate (R01969, EC 2.4.2.1). Catalysed by purine-nucleoside phosphorylase: B5V46_04540.
  Guanine => GMP. GMP + Diphosphate <=> Guanine + 5-Phospho-alpha-D-ribose 1-diphosphate (R01229, EC 2.4.2.22, 2.4.2.8). Catalysed by hypoxanthine phosphoribosyltransferase: B5V46_09860; xanthine phosphoribosyltransferase: B5V46_11335.
  Cytosine => Uracil. Cytosine + H2O <=> Uracil + Ammonia (R00974, EC 3.5.4.1). Catalysed by cytosine/creatinine deaminase: B5V46_14405.
  Uracil => UMP. UMP + Diphosphate <=> Uracil + 5-Phospho-alpha-D-ribose 1-diphosphate (R00966, EC 2.4.2.9). Catalysed by uracil phosphoribosyltransferase: B5V46_12575.
  UMP => Uridine. UMP + H2O <=> Uridine + Orthophosphate (R00963, EC 3.1.3.5). Catalysed by 5'/3'-nucleotidase: B5V46_06125; 5'-nucleotidase / UDP-sugar diphosphatase: B5V46_10725.
  CMP => Cytidine. CMP + H2O <=> Cytidine + Orthophosphate (R00511, EC 3.1.3.5). Catalysed by 5'/3'-nucleotidase: B5V46_06125; 5'-nucleotidase / UDP-sugar diphosphatase: B5V46_10725.
  CMP <=> CDP. ATP + CMP <=> ADP + CDP (R00512, EC 2.7.4.25). Catalysed by CMP/dCMP kinase: B5V46_13395.
  Cytidine => Uridine. Cytidine + H2O <=> Uridine + Ammonia (R01878, EC 3.5.4.5). Catalysed by cytidine deaminase: B5V46_12595.
  dUMP => dUDP. ATP + dUMP <=> ADP + dUDP (R02098, EC 2.7.4.9). Catalysed by dTMP kinase: B5V46_12280.
  dUMP => Deoxyuridine. dUMP + H2O <=> Deoxyuridine + Orthophosphate (R02102, EC 3.1.3.5, 3.1.3.89). Catalysed by 5'/3'-nucleotidase: B5V46_06125; 5'-nucleotidase: B5V46_00265; 5'-nucleotidase / UDP-sugar diphosphatase: B5V46_10725.
  dCMP => Deoxycytidine. dCMP + H2O <=> Deoxycytidine + Orthophosphate (R01664, EC 3.1.3.5, 3.1.3.89). Catalysed by 5'/3'-nucleotidase: B5V46_06125; 5'-nucleotidase: B5V46_00265; 5'-nucleotidase / UDP-sugar diphosphatase: B5V46_10725.
  dCMP <=> dCDP. ATP + dCMP <=> ADP + dCDP (R01665, EC 2.7.4.25). Catalysed by CMP/dCMP kinase: B5V46_13395.
  Deoxycytidine => Deoxyuridine. Deoxycytidine + H2O <=> Deoxyuridine + Ammonia (R02485, EC 3.5.4.5). Catalysed by cytidine deaminase: B5V46_12595.
  dCTP => dUTP. dCTP + H2O <=> dUTP + Ammonia (R02325, EC 3.5.4.13). Catalysed by dCTP deaminase: B5V46_06610.
  dTMP => Thymidine. dTMP + H2O <=> Thymidine + Orthophosphate (R01569, EC 3.1.3.5, 3.1.3.89). Catalysed by 5'/3'-nucleotidase: B5V46_06125; 5'-nucleotidase: B5V46_00265; 5'-nucleotidase / UDP-sugar diphosphatase: B5V46_10725.
  Thymidine <=> Thymine. Thymidine + Orthophosphate <=> Thymine + 2-Deoxy-D-ribose 1-phosphate (R01570, EC 2.4.2.4). Catalysed by thymidine phosphorylase: B5V46_12590.
  dTTP => dTMP. dTTP + H2O <=> dTMP + Diphosphate (R11323, EC 3.6.1.9, 3.6.1.-). Catalysed by nucleoside triphosphate diphosphatase: B5V46_11485; nucleoside triphosphate pyrophosphatase: B5V46_00390, B5V46_17935.
  Adenosine <=> Adenine. Adenosine + Orthophosphate <=> Adenine + alpha-D-Ribose 1-phosphate (R01561, EC 2.4.2.1). Catalysed by purine-nucleoside phosphorylase: B5V46_04540; purine-nucleoside/S-methyl-5'-thioadenosine phosphorylase / adenosine deaminase: B5V46_05920.
  Xanthine => Xanthosine 5'-phosphate. Xanthosine 5'-phosphate + Diphosphate <=> Xanthine + 5-Phospho-alpha-D-ribose 1-diphosphate (R02142, EC 2.4.2.22, 2.4.2.8). Catalysed by hypoxanthine phosphoribosyltransferase: B5V46_09860; xanthine phosphoribosyltransferase: B5V46_11335.
  Xanthosine 5'-phosphate => Xanthosine. Xanthosine 5'-phosphate + H2O <=> Xanthosine + Orthophosphate (R02719, EC 3.1.3.5). Catalysed by 5'/3'-nucleotidase: B5V46_06125; 5'-nucleotidase / UDP-sugar diphosphatase: B5V46_10725.
  Xanthosine <=> Xanthine. Xanthosine + Orthophosphate <=> Xanthine + alpha-D-Ribose 1-phosphate (R02297, EC 2.4.2.1). Catalysed by purine-nucleoside phosphorylase: B5V46_04540.
  ATP => AMP. ATP + H2O <=> AMP + Diphosphate (R00087, EC 3.6.1.9). Catalysed by nucleoside triphosphate diphosphatase: B5V46_11485.
  ATP => dATP. ATP + Formate <=> dATP + CO2 + H2O (R11634, EC 1.1.98.6). Catalysed by ribonucleoside-triphosphate reductase (formate): B5V46_05125.
  GTP => GMP. GTP + H2O <=> GMP + Diphosphate (R00426, EC 3.6.1.9). Catalysed by nucleoside triphosphate diphosphatase: B5V46_11485.
  GTP => dGTP. GTP + Formate <=> dGTP + CO2 + H2O (R11633, EC 1.1.98.6). Catalysed by ribonucleoside-triphosphate reductase (formate): B5V46_05125.
  UTP => UMP. UTP + H2O <=> UMP + Diphosphate (R00662, EC 3.6.1.9, 3.6.1.-). Catalysed by nucleoside triphosphate diphosphatase: B5V46_11485; nucleoside triphosphate pyrophosphatase: B5V46_00390, B5V46_17935.
  UTP => dUTP. UTP + Formate <=> dUTP + CO2 + H2O (R11635, EC 1.1.98.6). Catalysed by ribonucleoside-triphosphate reductase (formate): B5V46_05125.
  CTP => CMP. CTP + H2O <=> CMP + Diphosphate (R00515, EC 3.6.1.9, 3.6.1.-). Catalysed by nucleoside triphosphate diphosphatase: B5V46_11485; nucleoside triphosphate pyrophosphatase: B5V46_00390, B5V46_17935.
  CTP => dCTP. CTP + Formate <=> dCTP + CO2 + H2O (R11636, EC 1.1.98.6). Catalysed by ribonucleoside-triphosphate reductase (formate): B5V46_05125.
  XTP => Xanthosine 5'-phosphate. XTP + H2O <=> Xanthosine 5'-phosphate + Diphosphate (R02720, EC 3.6.1.66). Catalysed by XTP/dITP diphosphohydrolase: B5V46_00435.
  dIDP <=> dITP. ATP + dIDP <=> ADP + dITP (R03530, EC 2.7.4.6). Catalysed by nucleoside-diphosphate kinase: B5V46_11385.
  dITP => 2'-Deoxyinosine 5'-phosphate. dITP + H2O <=> 2'-Deoxyinosine 5'-phosphate + Diphosphate (R03531, EC 3.6.1.66). Catalysed by XTP/dITP diphosphohydrolase: B5V46_00435.
  2'-Deoxyinosine 5'-phosphate => Deoxyinosine. 2'-Deoxyinosine 5'-phosphate + H2O <=> Deoxyinosine + Orthophosphate (R12958, EC 3.1.3.5, 3.1.3.89). Catalysed by 5'/3'-nucleotidase: B5V46_06125; 5'-nucleotidase: B5V46_00265; 5'-nucleotidase / UDP-sugar diphosphatase: B5V46_10725.
  Deoxyinosine <=> Hypoxanthine. Deoxyinosine + Orthophosphate <=> Hypoxanthine + 2-Deoxy-D-ribose 1-phosphate (R02748, EC 2.4.2.1). Catalysed by purine-nucleoside phosphorylase: B5V46_04540.
  IDP <=> ITP. ATP + IDP <=> ADP + ITP (R00722, EC 2.7.4.6). Catalysed by nucleoside-diphosphate kinase: B5V46_11385.
  dAMP <=> dADP. ATP + dAMP <=> ADP + dADP (R01547, EC 2.7.4.3). Catalysed by adenylate kinase: B5V46_16135.
  dAMP => Deoxyadenosine. dAMP + H2O <=> Deoxyadenosine + Orthophosphate (R02088, EC 3.1.3.5, 3.1.3.89). Catalysed by 5'/3'-nucleotidase: B5V46_06125; 5'-nucleotidase: B5V46_00265; 5'-nucleotidase / UDP-sugar diphosphatase: B5V46_10725.
  Deoxyadenosine => Deoxyinosine. Deoxyadenosine + H2O <=> Deoxyinosine + Ammonia (R02556, EC 3.5.4.4). Catalysed by adenosine deaminase: B5V46_12580.
  Deoxyadenosine <=> Adenine. Deoxyadenosine + Orthophosphate <=> Adenine + 2-Deoxy-D-ribose 1-phosphate (R02557, EC 2.4.2.1). Catalysed by purine-nucleoside phosphorylase: B5V46_04540.

Modules complete in this genome:
  Adenine ribonucleotide biosynthesis, IMP => ADP,ATP (M00049)
  Pyrimidine ribonucleotide biosynthesis, UMP => UDP/UTP,CDP/CTP (M00052)
  Adenine ribonucleotide degradation, AMP => Urate (M00958)
